Pathway: Metabolic pathways - Pseudodesulfovibrio nedwellii (part 2 of 6)
KEGG pathway pnw01100
Organism: Pseudodesulfovibrio nedwellii (Prokaryotes > Bacteria > Thermodesulfobacteriota > Pseudodesulfovibrio)
The steps and any description are KEGG's general ones. This genome's genes are matched to them by orthology.

[Pentose phosphate pathway, non-oxidative phase, fructose-6P => ribose-5P (module M00007, complete in this genome)]
4) D-Xylulose 5-phosphate <=> D-Ribulose 5-phosphate. D-Ribulose 5-phosphate <=> D-Xylulose 5-phosphate (R01529, EC 5.1.3.1). Catalysed by ribulose-phosphate 3-epimerase: rpe (SYK_34440).
5) D-Ribulose 5-phosphate <=> D-Ribose 5-phosphate. D-Ribose 5-phosphate <=> D-Ribulose 5-phosphate (R01056, EC 5.3.1.6). Catalysed by ribose 5-phosphate isomerase B: SYK_24780.

[Adenine ribonucleotide biosynthesis, IMP => ADP,ATP (module M00049, complete in this genome)]
1) IMP <=> N6-(1,2-Dicarboxyethyl)-AMP. GTP + IMP + L-Aspartate <=> GDP + Orthophosphate + N6-(1,2-Dicarboxyethyl)-AMP (R01135, EC 6.3.4.4). Catalysed by adenylosuccinate synthase: purA (SYK_12380).
2) N6-(1,2-Dicarboxyethyl)-AMP <=> AMP. N6-(1,2-Dicarboxyethyl)-AMP <=> Fumarate + AMP (R01083, EC 4.3.2.2). Catalysed by adenylosuccinate lyase: purB (SYK_16940).
3) AMP <=> ADP. ATP + AMP <=> 2 ADP (R00127, EC 2.7.4.3). Catalysed by adenylate kinase: adk (SYK_05880).
4) ADP <=> ATP. ATP + NDP <=> ADP + Nucleoside triphosphate (R00331, EC 2.7.4.6). Catalysed by nucleoside-diphosphate kinase: ndk.

[CMP-KDO biosynthesis, ribulose-5P => CMP-KDO (module M00063, complete in this genome)]
1) D-Ribulose 5-phosphate <=> D-Arabinose 5-phosphate. D-Arabinose 5-phosphate <=> D-Ribulose 5-phosphate (R01530, EC 5.3.1.13). Catalysed by arabinose-5-phosphate isomerase: SYK_11030.
2) D-Arabinose 5-phosphate <=> 3-Deoxy-D-manno-octulosonate 8-phosphate. 3-Deoxy-D-manno-octulosonate 8-phosphate + Orthophosphate <=> Phosphoenolpyruvate + D-Arabinose 5-phosphate + H2O (R03254, EC 2.5.1.55). Catalysed by 2-dehydro-3-deoxyphosphooctonate aldolase (KDO 8-P synthase): kdsA (SYK_06490).
3) 3-Deoxy-D-manno-octulosonate 8-phosphate <=> 3-Deoxy-D-manno-octulosonate. 3-Deoxy-D-manno-octulosonate 8-phosphate + H2O <=> 3-Deoxy-D-manno-octulosonate + Orthophosphate (R03350, EC 3.1.3.45). Catalysed by 3-deoxy-D-manno-octulosonate 8-phosphate phosphatase (KDO 8-P phosphatase): SYK_06480.
4) 3-Deoxy-D-manno-octulosonate <=> CMP-3-deoxy-D-manno-octulosonate. CTP + 3-Deoxy-D-manno-octulosonate <=> Diphosphate + CMP-3-deoxy-D-manno-octulosonate (R03351, EC 2.7.7.38). Catalysed by 3-deoxy-manno-octulosonate cytidylyltransferase (CMP-KDO synthetase): kdsB (SYK_33770).

[Glycine cleavage system (module M00621, complete in this genome)]
1) Glycine + Lipoylprotein <=> [Protein]-S8-aminomethyldihydrolipoyllysine + CO2 (R03425, EC 1.4.4.2). Catalysed by glycine cleavage system P protein (glycine dehydrogenase) subunit 1: gcvPA (SYK_00270); glycine cleavage system P protein (glycine dehydrogenase) subunit 2: gcvPB (SYK_00260).
2) [Protein]-S8-aminomethyldihydrolipoyllysine + Tetrahydrofolate <=> Dihydrolipoylprotein + 5,10-Methylenetetrahydrofolate + Ammonia (R04125, EC 2.1.2.10). Catalysed by glycine cleavage system T protein (aminomethyltransferase): gcvT (SYK_05350).
3) Dihydrolipoylprotein <=> Lipoylprotein. Dihydrolipoylprotein + NAD+ <=> Lipoylprotein + NADH + H+ (R03815, EC 1.8.1.4). Catalysed by dihydrolipoyl dehydrogenase: lpdA (SYK_00250).
4) From the substrate of step 2: Glycine + Tetrahydrofolate <=> Ammonia + 5,10-Methylenetetrahydrofolate. Glycine + Tetrahydrofolate + NAD+ <=> 5,10-Methylenetetrahydrofolate + Ammonia + CO2 + NADH + H+ (R01221, EC 1.4.1.27). Catalysed by glycine cleavage system P protein (glycine dehydrogenase) subunit 1: gcvPA; glycine cleavage system P protein (glycine dehydrogenase) subunit 2: gcvPB; dihydrolipoyl dehydrogenase: lpdA; glycine cleavage system T protein (aminomethyltransferase): gcvT; glycine cleavage system H protein: gcvH (SYK_00280).

[Galactose degradation, Leloir pathway, galactose => alpha-D-glucose-1P (module M00632, complete in this genome)]
1) D-Galactose <=> alpha-D-Galactose (R10619, EC 5.1.3.3). Catalysed by aldose 1-epimerase: galM (SYK_29250).
2) alpha-D-Galactose <=> alpha-D-Galactose 1-phosphate. ATP + alpha-D-Galactose <=> ADP + alpha-D-Galactose 1-phosphate (R01092, EC 2.7.1.6). Catalysed by galactokinase: galK (SYK_29230).
3) alpha-D-Galactose 1-phosphate + UDP-glucose <=> UDP-alpha-D-galactose + D-Glucose 1-phosphate. UDP-glucose + alpha-D-Galactose 1-phosphate <=> D-Glucose 1-phosphate + UDP-alpha-D-galactose (R00955, EC 2.7.7.12). Catalysed by UDPglucose--hexose-1-phosphate uridylyltransferase: SYK_29220.
4) UDP-alpha-D-galactose <=> UDP-glucose. UDP-glucose <=> UDP-alpha-D-galactose (R00291, EC 5.1.3.2). Catalysed by UDP-glucose 4-epimerase: SYK_21570.

[Leucine biosynthesis, 2-oxoisovalerate => 2-oxoisocaproate (module M00432, complete in this genome)]
1) 3-Methyl-2-oxobutanoic acid + Acetyl-CoA <=> alpha-Isopropylmalate. alpha-Isopropylmalate + CoA <=> Acetyl-CoA + 3-Methyl-2-oxobutanoic acid + H2O (R01213, EC 2.3.3.13). Catalysed by 2-isopropylmalate synthase: SYK_04350, leuA (SYK_08930).
2) alpha-Isopropylmalate => (2R,3S)-3-Isopropylmalate. alpha-Isopropylmalate <=> 2-Isopropylmaleate + H2O (R03968, EC 4.2.1.33). Catalysed by 3-isopropylmalate/(R)-2-methylmalate dehydratase large subunit: leuC (SYK_08920); 3-isopropylmalate/(R)-2-methylmalate dehydratase small subunit: leuD (SYK_08910). Then: (2R,3S)-3-Isopropylmalate <=> 2-Isopropylmaleate + H2O (R04001, EC 4.2.1.33). Catalysed by 3-isopropylmalate/(R)-2-methylmalate dehydratase large subunit: leuC; 3-isopropylmalate/(R)-2-methylmalate dehydratase small subunit: leuD.
3) (2R,3S)-3-Isopropylmalate <=> 4-Methyl-2-oxopentanoate. (2R,3S)-3-Isopropylmalate + NAD+ <=> (2S)-2-Isopropyl-3-oxosuccinate + NADH + H+ (R04426, EC 1.1.1.85). Catalysed by 3-isopropylmalate dehydrogenase: leuB (SYK_08900). Then: 4-Methyl-2-oxopentanoate + CO2 <=> (2S)-2-Isopropyl-3-oxosuccinate (R01652). Non-enzymatic.

[Dissimilatory sulfate reduction, sulfate => H2S (module M00596, complete in this genome)]
1) Sulfate <=> Adenylyl sulfate. ATP + Sulfate <=> Diphosphate + Adenylyl sulfate (R00529, EC 2.7.7.4). Catalysed by sulfate adenylyltransferase: sat (SYK_21030).
2) Adenylyl sulfate <=> Sulfite. AMP + Sulfite + FAD <=> Adenylyl sulfate + FADH2 (R08553, EC 1.8.99.2). Catalysed by adenylylsulfate reductase, subunit A: aprA (SYK_21010); adenylylsulfate reductase, subunit B: aprB (SYK_21020).
3) Sulfite <=> Protein-trisulfide. Protein-trisulfide + NAD+ + 3 H2O <=> Protein dithiol + Sulfite + NADH + H+ (R00861, EC 1.8.1.22). Catalysed by dissimilatory sulfite reductase alpha subunit: dsvA (SYK_28400); dissimilatory sulfite reductase beta subunit: dsvB (SYK_28410).
4) Protein-trisulfide <=> Hydrogen sulfide. Hydrogen sulfide + Protein dithiol + 2 p-Benzoquinone <=> Protein-trisulfide + 2 Hydroquinone (R13227, EC 1.8.5.10). Catalysed by [DsrC]-trisulfide reductase subunit M: SYK_20540; [DsrC]-trisulfide reductase subunit K: SYK_20530; [DsrC]-trisulfide reductase subunit J: SYK_20520; [DsrC]-trisulfide reductase subunit O: SYK_20510; [DsrC]-trisulfide reductase subunit P: SYK_20500.

[Pyruvate oxidation, pyruvate => acetyl-CoA (module M00307, complete in this genome)]
1) Pyruvate + Thiamin diphosphate => 2-(alpha-Hydroxyethyl)thiamine diphosphate. Pyruvate + Thiamin diphosphate <=> 2-(alpha-Hydroxyethyl)thiamine diphosphate + CO2 (R00014, EC 2.2.1.6). Catalysed by acetolactate synthase I/II/III large subunit: ilvB-2, ilvB-1; acetolactate synthase I/III small subunit: ilvH, ilvN, SYK_22700.
2) 2-(alpha-Hydroxyethyl)thiamine diphosphate + Enzyme N6-(lipoyl)lysine => [Dihydrolipoyllysine-residue acetyltransferase] S-acetyldihydrolipoyllysine + Thiamin diphosphate. Reaction R03270. No gene is listed for this step.
3) [Dihydrolipoyllysine-residue acetyltransferase] S-acetyldihydrolipoyllysine => Acetyl-CoA + Enzyme N6-(dihydrolipoyl)lysine. Reaction R02569. No gene is listed for this step.
  Alternative to steps 1-3: Pyruvate <=> Acetyl-CoA. Pyruvate + CoA + NAD+ <=> Acetyl-CoA + CO2 + NADH + H+ (R00209, EC 1.2.1.104). Catalysed by dihydrolipoyl dehydrogenase: lpdA. Alternatively: 2 Reduced ferredoxin + Acetyl-CoA + CO2 + 2 H+ <=> 2 Oxidized ferredoxin + Pyruvate + CoA (R01196, EC 1.2.7.1, 1.2.7.11). Catalysed by 2-oxoglutarate/2-oxoacid ferredoxin oxidoreductase subunit alpha: SYK_01750, porA (SYK_07490), SYK_15450, SYK_23200; 2-oxoglutarate/2-oxoacid ferredoxin oxidoreductase subunit beta: SYK_01760, porB (SYK_07480), SYK_15440, SYK_23210, SYK_31060; pyruvate-ferredoxin/flavodoxin oxidoreductase: poR_1 (SYK_05460), poR_2 (SYK_08090), poR_3 (SYK_11480). Alternatively: Pyruvate + CoA + Oxidized flavodoxin <=> Acetyl-CoA + CO2 + Reduced flavodoxin (R10866, EC 1.2.8.1). Catalysed by pyruvate-ferredoxin/flavodoxin oxidoreductase: poR_1, poR_2, poR_3.
4) Enzyme N6-(dihydrolipoyl)lysine <=> Enzyme N6-(lipoyl)lysine. Enzyme N6-(dihydrolipoyl)lysine + NAD+ <=> Enzyme N6-(lipoyl)lysine + NADH + H+ (R07618, EC 1.8.1.4). Catalysed by dihydrolipoyl dehydrogenase: lpdA.

[dTDP-L-Rha biosynthesis, Glc-1P => dTDP-L-Rha (module M00793, complete in this genome)]
1) D-Glucose 1-phosphate <=> dTDP-glucose. dTTP + D-Glucose 1-phosphate <=> Diphosphate + dTDP-glucose (R02328, EC 2.7.7.24). Catalysed by glucose-1-phosphate thymidylyltransferase: rmlA (SYK_09120).
2) dTDP-glucose <=> dTDP-4-oxo-6-deoxy-D-glucose. dTDP-glucose <=> dTDP-4-oxo-6-deoxy-D-glucose + H2O (R06513, EC 4.2.1.46). Catalysed by dTDP-glucose 4,6-dehydratase: rfbB (SYK_08780).
3) dTDP-4-oxo-6-deoxy-D-glucose <=> dTDP-4-dehydro-beta-L-rhamnose (R06514, EC 5.1.3.13). Catalysed by dTDP-4-dehydrorhamnose 3,5-epimerase: rfbC (SYK_01570).
4) dTDP-4-dehydro-beta-L-rhamnose <=> dTDP-L-rhamnose. dTDP-L-rhamnose + NADP+ <=> dTDP-4-dehydro-beta-L-rhamnose + NADPH + H+ (R02777, EC 1.1.1.133). Catalysed by dTDP-4-dehydrorhamnose reductase: rfbD (SYK_08790).

[Lipoic acid biosynthesis, plants and bacteria, octanoyl-ACP => dihydrolipoyl-E2/H (module M00881, complete in this genome)]
1) Octanoyl-[acp] <=> [Lipoyl-carrier protein E2]-N6-octanoyl-L-lysine. Octanoyl-[acp] + Lipoyl-carrier protein E2 <=> [Lipoyl-carrier protein E2]-N6-octanoyl-L-lysine + Acyl-carrier protein (R12427, EC 2.3.1.181). Catalysed by lipoyl(octanoyl) transferase: lipB (SYK_33570).
2) [Lipoyl-carrier protein E2]-N6-octanoyl-L-lysine <=> Enzyme N6-(dihydrolipoyl)lysine. [Lipoyl-carrier protein E2]-N6-octanoyl-L-lysine + [Fe-S] cluster scaffold protein carrying a [4Fe-4S]2+ cluster + 2 S-Adenosyl-L-methionine + 2 Reduced [2Fe-2S] ferredoxin + 8 H+ <=> Enzyme N6-(dihydrolipoyl)lysine + [Fe-S] cluster scaffold protein + 2 Hydrogen sulfide + 4 Fe2+ + 2 L-Methionine + 2 5'-Deoxyadenosine + 2 Oxidized [2Fe-2S] ferredoxin (R12423, EC 2.8.1.8). Catalysed by lipoyl synthase: lipA (SYK_33560).
3) From the substrate of step 1: Octanoyl-[acp] <=> [Glycine cleavage system H]-N6-octanoyl-L-lysine. Octanoyl-[acp] + Glycine cleavage system H <=> [Glycine cleavage system H]-N6-octanoyl-L-lysine + Acyl-carrier protein (R12428, EC 2.3.1.181). Catalysed by lipoyl(octanoyl) transferase: lipB.
4) [Glycine cleavage system H]-N6-octanoyl-L-lysine <=> Dihydrolipoylprotein. [Glycine cleavage system H]-N6-octanoyl-L-lysine + [Fe-S] cluster scaffold protein carrying a [4Fe-4S]2+ cluster + 2 S-Adenosyl-L-methionine + 2 Reduced [2Fe-2S] ferredoxin + 8 H+ <=> Dihydrolipoylprotein + [Fe-S] cluster scaffold protein + 2 Hydrogen sulfide + 4 Fe2+ + 2 L-Methionine + 2 5'-Deoxyadenosine + 2 Oxidized [2Fe-2S] ferredoxin (R12424, EC 2.8.1.8). Catalysed by lipoyl synthase: lipA.

[C10-C20 isoprenoid biosynthesis, bacteria (module M00364, complete in this genome)]
1) Dimethylallyl diphosphate + Isopentenyl diphosphate <=> Geranyl diphosphate. Dimethylallyl diphosphate + Isopentenyl diphosphate <=> Diphosphate + Geranyl diphosphate (R01658, EC 2.5.1.1). Catalysed by geranylgeranyl diphosphate synthase, type II: SYK_16680.
2) Geranyl diphosphate + Isopentenyl diphosphate <=> trans,trans-Farnesyl diphosphate. Geranyl diphosphate + Isopentenyl diphosphate <=> Diphosphate + trans,trans-Farnesyl diphosphate (R02003, EC 2.5.1.10). Catalysed by geranylgeranyl diphosphate synthase, type II: SYK_16680.
3) trans,trans-Farnesyl diphosphate + Isopentenyl diphosphate <=> Geranylgeranyl diphosphate. trans,trans-Farnesyl diphosphate + Isopentenyl diphosphate <=> Diphosphate + Geranylgeranyl diphosphate (R02061, EC 2.5.1.29). Catalysed by geranylgeranyl diphosphate synthase, type II: SYK_16680.

[Proline biosynthesis, glutamate => proline (module M00015, complete in this genome)]
1) L-Glutamate <=> L-Glutamyl 5-phosphate. ATP + L-Glutamate <=> ADP + L-Glutamyl 5-phosphate (R00239, EC 2.7.2.11). Catalysed by glutamate 5-kinase: proB (SYK_16650).
2) L-Glutamyl 5-phosphate <=> L-Glutamate 5-semialdehyde. L-Glutamate 5-semialdehyde + Orthophosphate + NADP+ <=> L-Glutamyl 5-phosphate + NADPH + H+ (R03313, EC 1.2.1.41). Catalysed by glutamate-5-semialdehyde dehydrogenase: proA (SYK_33020).
3) L-Glutamate 5-semialdehyde <=> (S)-1-Pyrroline-5-carboxylate. L-Glutamate 5-semialdehyde <=> (S)-1-Pyrroline-5-carboxylate + H2O (R03314). Non-enzymatic.
4) (S)-1-Pyrroline-5-carboxylate <=> L-Proline. L-Proline + NADP+ <=> (S)-1-Pyrroline-5-carboxylate + NADPH + H+ (R01251, EC 1.5.1.2). Catalysed by pyrroline-5-carboxylate reductase: proC_1 (SYK_06110), proC_2 (SYK_14020).

[UDP-Glc biosynthesis, Glc => UDP-Glc (module M00549, complete in this genome)]
1) alpha-D-Glucose <=> alpha-D-Glucose 6-phosphate. Reaction R01786 (SYK_07700), as in step 1 of module M00001.
2) alpha-D-Glucose 6-phosphate <=> D-Glucose 1-phosphate. D-Glucose 1-phosphate <=> alpha-D-Glucose 6-phosphate (R00959, EC 5.4.2.2). Catalysed by phosphomannomutase / phosphoglucomutase: SYK_12150.
3) D-Glucose 1-phosphate <=> UDP-glucose. UTP + D-Glucose 1-phosphate <=> Diphosphate + UDP-glucose (R00289, EC 2.7.7.9). Catalysed by UTP--glucose-1-phosphate uridylyltransferase: galU (SYK_10460).

[Betaine biosynthesis, choline => betaine (module M00555, complete in this genome)]
1) Choline <=> Betaine aldehyde. Choline + Acceptor <=> Betaine aldehyde + Reduced acceptor (R01025, EC 1.1.99.1). Catalysed by choline dehydrogenase: betA (SYK_00720).
2) Betaine aldehyde <=> Betaine. Betaine aldehyde + NAD+ + H2O <=> Betaine + NADH + 2 H+ (R02565, EC 1.2.1.8). Catalysed by betaine-aldehyde dehydrogenase: gbsA (SYK_00710). Alternatively: Betaine aldehyde + NADP+ + H2O <=> Betaine + NADPH + 2 H+ (R02566, EC 1.2.1.8). Catalysed by betaine-aldehyde dehydrogenase: gbsA.

[Phosphatidylethanolamine (PE) biosynthesis, PA => PS => PE (module M00093, complete in this genome)]
1) Phosphatidate <=> CDP-diacylglycerol. CTP + Phosphatidate <=> Diphosphate + CDP-diacylglycerol (R01799, EC 2.7.7.41). Catalysed by phosphatidate cytidylyltransferase: SYK_00050.
2) CDP-diacylglycerol <=> Phosphatidylserine. CDP-diacylglycerol + L-Serine <=> CMP + Phosphatidylserine (R01800, EC 2.7.8.8). Catalysed by CDP-diacylglycerol---serine O-phosphatidyltransferase: pssA (SYK_08940).
3) Phosphatidylserine <=> Phosphatidylethanolamine. Phosphatidylserine <=> Phosphatidylethanolamine + CO2 (R02055, EC 4.1.1.65). Catalysed by phosphatidylserine decarboxylase: psd (SYK_08950).

[Arginine biosynthesis, ornithine => arginine (module M00844, complete in this genome)]
1) Carbamoyl phosphate + L-Ornithine <=> L-Citrulline. Carbamoyl phosphate + L-Ornithine <=> Orthophosphate + L-Citrulline (R01398, EC 2.1.3.3). Catalysed by ornithine carbamoyltransferase: argF (SYK_10540).
2) L-Citrulline + L-Aspartate <=> N-(L-Arginino)succinate. ATP + L-Citrulline + L-Aspartate <=> AMP + Diphosphate + N-(L-Arginino)succinate (R01954, EC 6.3.4.5). Catalysed by argininosuccinate synthase: argG (SYK_10530).
3) N-(L-Arginino)succinate <=> L-Arginine + Fumarate. N-(L-Arginino)succinate <=> Fumarate + L-Arginine (R01086, EC 4.3.2.1). Catalysed by argininosuccinate lyase: argH (SYK_10520).

[Heme biosynthesis, archaea, siroheme => heme (module M00847, complete in this genome)]
1) Siroheme <=> 12,18-Didecarboxysiroheme. Siroheme <=> 12,18-Didecarboxysiroheme + 2 CO2 (R12000, EC 4.1.1.111). Catalysed by siroheme decarboxylase: SYK_19550, SYK_34470.
2) 12,18-Didecarboxysiroheme <=> Fe-coproporphyrin III (R12001). Catalysed by Fe-coproporphyrin III synthase: SYK_34500.
3) Fe-coproporphyrin III <=> Heme. Fe-coproporphyrin III + 2 S-Adenosyl-L-methionine <=> Heme + 2 CO2 + 2 5'-Deoxyadenosine + 2 L-Methionine (R12002, EC 1.3.98.6). Catalysed by AdoMet-dependent heme synthase: SYK_34480.

[GDP-Man biosynthesis, Fru-6P => GDP-Man (module M01000, complete in this genome)]
1) D-Fructose 6-phosphate <=> D-Mannose 6-phosphate. D-Mannose 6-phosphate <=> D-Fructose 6-phosphate (R00772, EC 5.3.1.8). Catalysed by mannose-1-phosphate guanylyltransferase / mannose-6-phosphate isomerase: SYK_01580.
2) D-Mannose 6-phosphate <=> D-Mannose 1-phosphate (R01818, EC 5.4.2.8). Catalysed by phosphomannomutase / phosphoglucomutase: SYK_12150.
3) D-Mannose 1-phosphate <=> GDP-mannose. GTP + D-Mannose 1-phosphate <=> Diphosphate + GDP-mannose (R00885, EC 2.7.7.13). Catalysed by mannose-1-phosphate guanylyltransferase / mannose-6-phosphate isomerase: SYK_01580.

[Cysteine biosynthesis, serine => cysteine (module M00021, complete in this genome)]
1) L-Serine <=> O-Acetyl-L-serine. L-Serine + Acetyl-CoA <=> O-Acetyl-L-serine + CoA (R00586, EC 2.3.1.30). Catalysed by serine O-acetyltransferase: cysE (SYK_04730).
2) O-Acetyl-L-serine + Hydrogen sulfide <=> L-Cysteine. O-Acetyl-L-serine + Hydrogen sulfide <=> L-Cysteine + Acetate (R00897, EC 2.5.1.47). Catalysed by cysteine synthase: cysK (SYK_04740).

[Phosphate acetyltransferase-acetate kinase pathway, acetyl-CoA => acetate (module M00579, complete in this genome)]
1) Acetyl-CoA <=> Acetyl phosphate. Acetyl-CoA + Orthophosphate <=> CoA + Acetyl phosphate (R00230, EC 2.3.1.8). Catalysed by phosphate acetyltransferase: pta_1 (SYK_05480), pta_2 (SYK_11520).
2) Acetyl phosphate <=> Acetate. ATP + Acetate <=> ADP + Acetyl phosphate (R00315, EC 2.7.2.1). Catalysed by acetate kinase: ackA_1 (SYK_05470), ackA_2 (SYK_11530).

[Proline degradation, proline => glutamate (module M00970, complete in this genome)]
1) L-Proline <=> (S)-1-Pyrroline-5-carboxylate. L-Proline + Quinone <=> (S)-1-Pyrroline-5-carboxylate + Hydroquinone (R01253, EC 1.5.5.2). Catalysed by RHH-type transcriptional regulator, proline utilization regulon repressor / proline dehydrogenase / delta 1-pyrroline-5-carboxylate dehydrogenase: putA (SYK_34410).
2) (S)-1-Pyrroline-5-carboxylate <=> L-Glutamate 5-semialdehyde. L-Glutamate 5-semialdehyde <=> (S)-1-Pyrroline-5-carboxylate + H2O (R03314). Non-enzymatic.
3) L-Glutamate 5-semialdehyde <=> L-Glutamate. L-Glutamate 5-semialdehyde + NADP+ + H2O <=> L-Glutamate + NADPH + H+ (R13148, EC 1.2.1.88). Catalysed by RHH-type transcriptional regulator, proline utilization regulon repressor / proline dehydrogenase / delta 1-pyrroline-5-carboxylate dehydrogenase: putA.

[GDP-L-Fuc biosynthesis, GDP-Man => GDP-L-Fuc (module M01016, complete in this genome)]
1) GDP-mannose <=> GDP-4-dehydro-6-deoxy-D-mannose. GDP-mannose <=> GDP-4-dehydro-6-deoxy-D-mannose + H2O (R00888, EC 4.2.1.47). Catalysed by GDPmannose 4,6-dehydratase: gmd (SYK_24270).
2) GDP-4-dehydro-6-deoxy-D-mannose <=> GDP-L-fucose. GDP-L-fucose + NADP+ <=> GDP-4-dehydro-6-deoxy-D-mannose + NADPH + H+ (R05692, EC 1.1.1.271). Catalysed by GDP-L-fucose synthase: fcl (SYK_24280).

[UDP-GlcA/GalA biosynthesis, UDP-Glc => UDP-GlcA => UDP-GalA (module M00999, complete in this genome)]
1) UDP-glucose <=> UDP-glucuronate. UDP-glucose + H2O + 2 NAD+ <=> UDP-glucuronate + 2 NADH + 2 H+ (R00286, EC 1.1.1.22). Catalysed by UDPglucose 6-dehydrogenase: ugd (SYK_04420).
2) UDP-glucuronate <=> UDP-D-galacturonate (R01385, EC 5.1.3.6). Catalysed by UDP-glucuronate 4-epimerase: SYK_23130.

[Citrate cycle (TCA cycle, Krebs cycle) (module M00009, partly present)]
1) Acetyl-CoA + Oxaloacetate <=> Citrate. Reaction R00351 (gltA_1), as in step 1 of module M00010.
2) Citrate <=> Isocitrate. Reaction R01325 (SYK_21070), as in step 2 of module M00010. Then: Reaction R01900 (SYK_21070), as in step 2 of module M00010. Alternatively: Reaction R01324 (SYK_21070), as in step 2 of module M00010.
3) Isocitrate <=> 2-Oxoglutarate. Reaction R01899 (icd), as in step 3 of module M00010. Then: Reaction R00268 (icd), as in step 3 of module M00010. Alternatively: Reaction R00267 (icd), as in step 3 of module M00010.
4) 2-Oxoglutarate + Enzyme N6-(lipoyl)lysine => [Dihydrolipoyllysine-residue succinyltransferase] S-succinyldihydrolipoyllysine. Reaction R00621 then R03316 or R01700. No gene is listed for this step.
5) [Dihydrolipoyllysine-residue succinyltransferase] S-succinyldihydrolipoyllysine => Succinyl-CoA + Enzyme N6-(dihydrolipoyl)lysine. Reaction R02570. No gene is listed for this step.
6) Enzyme N6-(dihydrolipoyl)lysine <=> Enzyme N6-(lipoyl)lysine. Reaction R07618 (lpdA), as in step 4 of module M00307.
  Alternative to steps 4-5: 2-Oxoglutarate <=> Succinyl-CoA. 2 Reduced ferredoxin + Succinyl-CoA + CO2 + 2 H+ <=> 2 Oxidized ferredoxin + 2-Oxoglutarate + CoA (R01197, EC 1.2.7.11, 1.2.7.3). Catalysed by 2-oxoglutarate/2-oxoacid ferredoxin oxidoreductase subunit alpha: SYK_01750, porA, SYK_15450, SYK_23200; 2-oxoglutarate/2-oxoacid ferredoxin oxidoreductase subunit beta: SYK_01760, porB, SYK_15440, SYK_23210, SYK_31060; 2-oxoglutarate ferredoxin oxidoreductase subunit delta: SYK_01740, SYK_15420, SYK_23190; 2-oxoglutarate ferredoxin oxidoreductase subunit gamma: SYK_01770, SYK_15430, SYK_23220, SYK_31070.
7) Succinyl-CoA <=> Succinate. ATP + Succinate + CoA <=> ADP + Orthophosphate + Succinyl-CoA (R00405, EC 6.2.1.5). Catalysed by succinyl-CoA synthetase alpha subunit: sucCD (SYK_04910).
8) Succinate <=> Fumarate. Quinone + Succinate <=> Hydroquinone + Fumarate (R02164, EC 1.3.5.1). Catalysed by succinate dehydrogenase flavoprotein subunit: fdrA_1 (SYK_05610), fdrA_2 (SYK_09930); succinate dehydrogenase iron-sulfur subunit: frdB_1 (SYK_05600), frdB_2 (SYK_09920); succinate dehydrogenase subunit C: frdC_1 (SYK_05620), frdC_2 (SYK_09940).
9) Fumarate <=> (S)-Malate. (S)-Malate <=> Fumarate + H2O (R01082, EC 4.2.1.2). Catalysed by fumarate hydratase subunit alpha: SYK_05590, SYK_09910; fumarate hydratase subunit beta: SYK_05580, SYK_09900; fumarate hydratase, class II: fumC2 (SYK_22500).
10) (S)-Malate <=> Oxaloacetate. Reaction R00342 or R00361. No gene is listed for this step.

[Cobalamin biosynthesis, anaerobic, uroporphyrinogen III => sirohydrochlorin => cobyrinate a,c-diamide (module M00924, partly present)]
1) Uroporphyrinogen III <=> Precorrin 2. 2 S-Adenosyl-L-methionine + Uroporphyrinogen III <=> 2 S-Adenosyl-L-homocysteine + Precorrin 2 (R03194, EC 2.1.1.107). Catalysed by uroporphyrinogen III methyltransferase / synthase: SYK_19790.
2) Precorrin 2 <=> Sirohydrochlorin. Precorrin 2 + NAD+ <=> Sirohydrochlorin + NADH + H+ (R03947, EC 1.3.1.76). Catalysed by precorrin-2 dehydrogenase: SYK_05830.
3) Sirohydrochlorin <=> Cobalt-sirohydrochlorin. Sirohydrochlorin + Cobalt ion <=> Cobalt-sirohydrochlorin + 2 H+ (R05807, EC 4.99.1.3). Catalysed by sirohydrochlorin cobaltochelatase: cbiKc (SYK_33610), SYK_33660.
4) Cobalt-sirohydrochlorin <=> Cobalt-factor III. Cobalt-sirohydrochlorin + S-Adenosyl-L-methionine <=> Cobalt-factor III + S-Adenosyl-L-homocysteine (R05808, EC 2.1.1.151). Catalysed by precorrin-2/cobalt-factor-2 C20-methyltransferase: cobI (SYK_33620).
5) Cobalt-factor III <=> Cobalt-precorrin 4. S-Adenosyl-L-methionine + Cobalt-factor III + Reduced acceptor <=> S-Adenosyl-L-homocysteine + Cobalt-precorrin 4 + Acceptor (R11580, EC 2.1.1.272). Catalysed by precorrin-3B C17-methyltransferase / cobalt-factor III methyltransferase: cobJ (SYK_19520).
6) Cobalt-precorrin 4 <=> Cobalt-precorrin 5A. Cobalt-precorrin 4 + S-Adenosyl-L-methionine <=> Cobalt-precorrin 5A + S-Adenosyl-L-homocysteine (R05810, EC 2.1.1.271). Catalysed by precorrin-4/cobalt-precorrin-4 C11-methyltransferase: cobM (SYK_19740).
7) Cobalt-precorrin 5A <=> Cobalt-precorrin 5B. Cobalt-precorrin 5A + H2O <=> Cobalt-precorrin 5B + Acetaldehyde (R07772, EC 3.7.1.12). Catalysed by cobalt-precorrin 5A hydrolase: cbiG (SYK_19530).
8) Cobalt-precorrin 5B <=> Cobalt-precorrin 6. Cobalt-precorrin 5B + S-Adenosyl-L-methionine <=> Cobalt-precorrin 6 + S-Adenosyl-L-homocysteine (R07773, EC 2.1.1.195). Catalysed by cobalt-precorrin-5B (C1)-methyltransferase: cbiD (SYK_19590).
9) Cobalt-precorrin 6 <=> Cobalt-dihydro-precorrin 6. Reaction R05812. No gene is listed for this step.
10) Cobalt-dihydro-precorrin 6 <=> Cobalt-precorrin 7. Cobalt-dihydro-precorrin 6 + S-Adenosyl-L-methionine <=> Cobalt-precorrin 7 + S-Adenosyl-L-homocysteine + CO2 (R07774, EC 2.1.1.196). Catalysed by precorrin-6B C5,15-methyltransferase / cobalt-precorrin-6B C5,C15-methyltransferase: cobL (SYK_19620).
11) Cobalt-precorrin 7 <=> Cobalt-precorrin 8. Cobalt-precorrin 7 + S-Adenosyl-L-methionine <=> Cobalt-precorrin 8 + S-Adenosyl-L-homocysteine (R07775, EC 2.1.1.289). Catalysed by precorrin-6B C5,15-methyltransferase / cobalt-precorrin-6B C5,C15-methyltransferase: cobL.
12) Cobalt-precorrin 8 <=> Cobyrinate (R05814, EC 5.4.99.60). Catalysed by precorrin-8X/cobalt-precorrin-8 methylmutase: cobH (SYK_01730).
13) Cobyrinate <=> Cob(II)yrinate a,c diamide. Cobyrinate + 2 L-Glutamine + 2 ATP + 2 H2O <=> Cob(II)yrinate a,c diamide + 2 L-Glutamate + 2 ADP + 2 Orthophosphate (R05815, EC 6.3.5.11). Catalysed by cobyrinic acid a,c-diamide synthase: cbiA (SYK_20070), cobB-1 (SYK_28430).

[Reductive citrate cycle (Arnon-Buchanan cycle) (module M00173, partly present)]
1) Acetyl-CoA <=> Pyruvate. Reaction R01196 (SYK_01750, porA, SYK_15450, SYK_23200, SYK_01760, porB, SYK_15440, SYK_23210, SYK_31060, poR_1, poR_2, poR_3), as in the alternative to steps 1-3 of module M00307. Alternatively: Reaction R10866 (poR_1, poR_2, poR_3), as in the alternative to steps 1-3 of module M00307.
2) Pyruvate <=> Phosphoenolpyruvate. ATP + Pyruvate + H2O <=> AMP + Phosphoenolpyruvate + Orthophosphate (R00199, EC 2.7.9.2). Catalysed by pyruvate, water dikinase: SYK_04960, SYK_13720, SYK_14730, SYK_30070.
3) Phosphoenolpyruvate <=> Oxaloacetate. Reaction R00345. No gene is listed for this step.
  Alternative to steps 2-3: Pyruvate <=> Oxaloacetate. ATP + Pyruvate + HCO3- <=> ADP + Orthophosphate + Oxaloacetate (R00344, EC 6.4.1.1). Catalysed by pyruvate carboxylase: SYK_04950.
4) Oxaloacetate <=> (S)-Malate. Reaction R00342. No gene is listed for this step.
5) (S)-Malate <=> Fumarate. Reaction R01082 (SYK_05590, SYK_09910, SYK_05580, SYK_09900, fumC2), as in step 9 of module M00009.
6) Fumarate <=> Succinate. Reaction R02164 (fdrA_1, fdrA_2, frdB_1, frdB_2, frdC_1, frdC_2), as in step 8 of module M00009.
7) Succinate <=> Succinyl-CoA. Reaction R00405 (sucCD), as in step 7 of module M00009.
8) Succinyl-CoA <=> 2-Oxoglutarate. Reaction R01197 (SYK_01750, porA, SYK_15450, SYK_23200, SYK_01760, porB, SYK_15440, SYK_23210, SYK_31060, SYK_01740, SYK_15420, SYK_23190, SYK_01770, SYK_15430, SYK_23220, SYK_31070), as in the alternative to steps 4-5 of module M00009.
9) 2-Oxoglutarate <=> Isocitrate. Reaction R00267 (icd), as in step 3 of module M00010.
10) Isocitrate <=> cis-Aconitate. Reaction R01900 (SYK_21070), as in step 2 of module M00010.
11) cis-Aconitate <=> Citrate. Reaction R01325 (SYK_21070), as in step 2 of module M00010.
12) Citrate <=> (3S)-Citryl-CoA. Reaction R01322. No gene is listed for this step.
13) (3S)-Citryl-CoA <=> Oxaloacetate + Acetyl-CoA. Reaction R00354. No gene is listed for this step.

[Reductive pentose phosphate cycle (Calvin cycle) (module M00165, partly present)]
1) CO2 + D-Ribulose 1,5-bisphosphate <=> 3-Phospho-D-glycerate. Reaction R00024. No gene is listed for this step.
2) 3-Phospho-D-glycerate <=> 3-Phospho-D-glyceroyl phosphate. Reaction R01512 (pgk), as in step 7 of module M00001.
3) 3-Phospho-D-glyceroyl phosphate <=> D-Glyceraldehyde 3-phosphate. Reaction R01061 (gap-2), as in step 6 of module M00001.
4) D-Glyceraldehyde 3-phosphate <=> Glycerone phosphate. Reaction R01015 (tpiA), as in step 5 of module M00001.
5) D-Glyceraldehyde 3-phosphate + Glycerone phosphate <=> D-Fructose 1,6-bisphosphate. Reaction R01068 (SYK_17250, aroA'_2, aroA'_1, aroA'_3), as in step 4 of module M00001.
6) D-Fructose 1,6-bisphosphate <=> D-Fructose 6-phosphate. D-Fructose 1,6-bisphosphate + H2O <=> D-Fructose 6-phosphate + Orthophosphate (R00762, EC 3.1.3.11). Catalysed by fructose-1,6-bisphosphatase II: glpX (SYK_24760); fructose-1,6-bisphosphatase I: fbp (SYK_03530).
7) D-Fructose 6-phosphate + D-Glyceraldehyde 3-phosphate <=> D-Erythrose 4-phosphate + D-Xylulose 5-phosphate. Reaction R01067 (SYK_15860, tktB, SYK_24770), as in step 1 of module M00007.
8) D-Erythrose 4-phosphate + Glycerone phosphate <=> Sedoheptulose 1,7-bisphosphate. Sedoheptulose 1,7-bisphosphate <=> Glycerone phosphate + D-Erythrose 4-phosphate (R01829, EC 4.1.2.13). Catalysed by fructose-bisphosphate aldolase, class II: SYK_17250; fructose-bisphosphate aldolase, class I: aroA'_2.
9) From the product of step 7: D-Erythrose 4-phosphate + D-Fructose 6-phosphate <=> Sedoheptulose 7-phosphate + D-Glyceraldehyde 3-phosphate. Reaction R08575 (SYK_19610), as in step 2 of module M00007.
10) From the product of step 8: Sedoheptulose 1,7-bisphosphate <=> Sedoheptulose 7-phosphate. Reaction R01845. No gene is listed for this step.
11) Sedoheptulose 7-phosphate + D-Glyceraldehyde 3-phosphate <=> D-Ribose 5-phosphate + D-Xylulose 5-phosphate. Reaction R01641 (SYK_15860, tktB, SYK_24770), as in step 3 of module M00007.
12) D-Ribose 5-phosphate <=> D-Ribulose 5-phosphate. Reaction R01056 (SYK_24780), as in step 5 of module M00007.
13) From the product of step 11: D-Xylulose 5-phosphate <=> D-Ribulose 5-phosphate. Reaction R01529 (rpe), as in step 4 of module M00007.
14) D-Ribulose 5-phosphate <=> D-Ribulose 1,5-bisphosphate. Reaction R01523. No gene is listed for this step.

[De novo purine biosynthesis, PRPP + glutamine => IMP (module M00048, partly present)]
1) 5-Phospho-alpha-D-ribose 1-diphosphate + L-Glutamine <=> 5-Phosphoribosylamine. 5-Phosphoribosylamine + Diphosphate + L-Glutamate <=> L-Glutamine + 5-Phospho-alpha-D-ribose 1-diphosphate + H2O (R01072, EC 2.4.2.14). Catalysed by amidophosphoribosyltransferase: purF (SYK_11040).
2) 5-Phosphoribosylamine <=> 5'-Phosphoribosylglycinamide. ATP + 5-Phosphoribosylamine + Glycine <=> ADP + Orthophosphate + 5'-Phosphoribosylglycinamide (R04144, EC 6.3.4.13). Catalysed by phosphoribosylamine---glycine ligase: purD (SYK_23280).
3) 5'-Phosphoribosylglycinamide <=> 5'-Phosphoribosyl-N-formylglycinamide. 10-Formyltetrahydrofolate + 5'-Phosphoribosylglycinamide <=> Tetrahydrofolate + 5'-Phosphoribosyl-N-formylglycinamide (R04325, EC 2.1.2.2). Catalysed by phosphoribosylglycinamide formyltransferase 1: purN (SYK_19770).
4) 5'-Phosphoribosyl-N-formylglycinamide <=> 2-(Formamido)-N1-(5'-phosphoribosyl)acetamidine. ATP + 5'-Phosphoribosyl-N-formylglycinamide + L-Glutamine + H2O <=> ADP + Orthophosphate + 2-(Formamido)-N1-(5'-phosphoribosyl)acetamidine + L-Glutamate (R04463, EC 6.3.5.3). Catalysed by phosphoribosylformylglycinamidine synthase subunit PurQ / glutaminase: purQ (SYK_06510); phosphoribosylformylglycinamidine synthase subunit PurSL: purL (SYK_19050).
5) 2-(Formamido)-N1-(5'-phosphoribosyl)acetamidine <=> Aminoimidazole ribotide. ATP + 2-(Formamido)-N1-(5'-phosphoribosyl)acetamidine <=> ADP + Orthophosphate + Aminoimidazole ribotide (R04208, EC 6.3.3.1). Catalysed by phosphoribosylformylglycinamidine cyclo-ligase: purM (SYK_17510).
